Organism: Delftia acidovorans SPH-1
Category: Metabolite Pathway / Metabolic
Propagated by homology from SMP0000903

Summary:
The degradation of galactose, also known as Leloir pathway, requires 3 main enzymes once Beta-D-galactose has been converted to galactose through an Aldose-1-epimerase. These are: galactokinase , galactose-1-phosphate uridylyltransferase and UDP-glucose 4-epimerase. Beta-D-galactose can be uptaken from the environment through a galactose proton symporter. It can also be produced by lactose degradation involving a lactose permease to uptake lactose from the environment and a beta-galactosidase to turn lactose into Beta-D-galactose. Galactose is degraded through the following process: Beta-D-galactose is introduced into the cytoplasm through a galactose proton symporter, or it can be synthesized from an alpha lactose that is introduced into the cytoplasm through a lactose permease. Alpha lactose interacts with water through a beta-galactosidase resulting in a beta-D-glucose and beta-D-galactose. Beta-D-galactose is isomerized into D-galactose. D-Galactose undergoes phosphorylation through a galactokinase, hence producing galactose 1 phosphate. On the other side of the pathway, a gluose-1-phosphate (product of the interaction of alpha-D-glucose 6-phosphate with a phosphoglucomutase resulting in a alpha-D-glucose-1-phosphate, an isomer of Glucose 1-phosphate, or an isomer of Beta-D-glucose 1-phosphate) interacts with UTP and a hydrogen ion in order to produce a uridine diphosphate glucose. This is followed by the interaction of galactose-1-phosphate with an established amount of uridine diphosphate glucose through a galactose-1-phosphate uridylyltransferase, which in turn output a glucose-1-phosphate and a uridine diphosphate galactose. The glucose -1-phosphate is transformed into a uridine diphosphate glucose through UTP--glucose-1-phosphate uridylyltransferase. The product, uridine diphosphate glucose, can undergo a reversible reaction in which it can be turned into uridine diphosphategalactose through an UDP-glucose 4-epimerase, and so the cycle can keep going as long as more lactose or galactose is imported into the cell.

Pathway: Galactose Degradation/Leloir Pathway (SMP0426724)